Reactions with no subsystem in an organism or community that the file does not name (part 9 of 11)
Subsystem of allWorkspace (diCenzo-Lab/011_2023_Soybean_FBA), a genome-scale metabolic model of an organism or community that the file does not name. It holds 1459 reactions and 5189 genes.

1054. Root R MALATE-DEH-RXN p (Root_MNXR101439_p)
   Root_MAL + Root_NAD <=> Root_NADH + Root OXALACETIC ACID + Root_PROTON  (compartment p)
   Genes: Root_GN7V-64411 or Root_GN7V-63744 or Root_GN7V-62670 or Root_GN7V-61234 or Root_GN7V-60222 or Root_GN7V-58493 or Root_GN7V-55246 or Root_GN7V-52413 or Root_GN7V-51674 or Root_GN7V-43584 or Root_GN7V-43515 or Root_GN7V-41749 or Root_GN7V-41749 or Root_GN7V-43515 or Root_GN7V-43584 or Root_GN7V-51674 or Root_GN7V-52413 or Root_GN7V-55246 or Root_GN7V-58493 or Root_GN7V-60222 or Root_GN7V-61234 or Root_GN7V-62670 or Root_GN7V-63744 or Root_GN7V-64411

1055. Root R GAPOXNPHOSPHN-RXN p (Root_MNXR144948_p)
   Root_GAP + Root_NAD + Root_Pi <=> Root_DPG + Root_NADH + Root_PROTON  (compartment p)
   Genes: Root_GN7V-46171 or Root_GN7V-44444 or Root_GN7V-54075 or Root_GN7V-57445 or Root_GN7V-53553 or Root_GN7V-66521 or Root_GN7V-45370 or Root_GN7V-47655 or Root_GN7V-49632 or Root_GN7V-51082 or Root_GN7V-51273 or Root_GN7V-56340 or Root_GN7V-58526 or Root_GN7V-58711 or Root_GN7V-59014 or Root_GN7V-60975

1056. Root R GLUTAMATE-SYNTHASE-NADH-RXN p (Root_MNXR100289_p)
   Root_2-KETOGLUTARATE + Root_GLN + Root_NADH + Root_PROTON => 2 Root_GLT + Root_NAD  (compartment p)
   Genes: Root_GN7V-65341 or Root_GN7V-66680 or Root_GN7V-42819 or Root_GN7V-44822 or Root_GN7V-47186 or Root_GN7V-47993

1057. Root R BRANCHED-CHAINAMINOTRANSFERILEU-RXN p (Root_MNXR96228_p)
   Root_2-KETOGLUTARATE + Root_ILE <=> Root_2-KETO-3-METHYL-VALERATE + Root_GLT  (compartment p)
   Genes: Root_GN7V-55135 or Root_GN7V-61045

1058. Root R BRANCHED-CHAINAMINOTRANSFERLEU-RXN p (Root_MNXR96229_p)
   Root_2-KETOGLUTARATE + Root_LEU <=> Root_2K-4CH3-PENTANOATE + Root_GLT  (compartment p)
   Genes: Root_GN7V-58225 or Root_GN7V-60402 or Root_GN7V-44799 or Root_GN7V-49177 or Root_GN7V-55037 or Root_GN7V-52377 or Root_GN7V-50553 or Root_GN7V-55183 or Root_GN7V-60034 or Root_GN7V-64082 or Root_GN7V-42853 or Root_GN7V-66781 or Root_GN7V-55135 or Root_GN7V-61045

1059. Root R GLURS-RXN p (Root_MNXR115926_p)
   Root_ATP + Root_GLT-tRNAs + Root_GLT + Root_PROTON => Root_AMP + Root_Charged-GLT-tRNAs + Root_PPI  (compartment p)
   Genes: Root_GN7V-66667 or Root_GN7V-40866 or Root_GN7V-41380 or Root_GN7V-50443 or Root_GN7V-52622 or Root_GN7V-61448

1060. Root R OROPRIBTRANS-RXN p (Root_MNXR102231_p)
   Root_OROTIDINE-5-PHOSPHATE + Root_PPI <=> Root_OROTATE + Root_PRPP  (compartment p)
   Genes: Root_GN7V-65730 or Root_GN7V-47880 or Root_GN7V-50831 or Root_GN7V-51377 or Root_GN7V-57705 or Root_GN7V-59686

1061. Root R ATPPHOSPHORIBOSYLTRANS-RXN p (Root_MNXR153057_p)
   Root_ATP + Root_PROTON + Root_PRPP => Root_PHOSPHORIBOSYL-ATP + Root_PPI  (compartment p)
   Genes: Root_GN7V-41204 or Root_GN7V-47971 or Root_GN7V-56717

1062. Root R PRPPAMIDOTRANS-RXN p (Root_MNXR100287_p)
   Root_5-P-BETA-D-RIBOSYL-AMINE + Root_GLT + Root_PPI <=> Root_GLN + Root_PRPP + Root_WATER  (compartment p)
   Genes: Root_GN7V-43293 or Root_GN7V-44216 or Root_GN7V-44908 or Root_GN7V-46779 or Root_GN7V-62280

1063. Root R 3.1.2.14-RXN p (Root_MNXR147850_p)
   Root_Oleoyl-ACPs + Root_WATER => Root_ACP + Root_OLEATE-CPD + Root_PROTON  (compartment p)
   Genes: Root_GN7V-58550 or Root_GN7V-63640 or Root_GN7V-57616 or Root_GN7V-60234 or Root_GN7V-46107 or Root_GN7V-62767 or Root_GN7V-48299 or Root_GN7V-48470 or Root_GN7V-54418 or Root_GN7V-59092 or Root_GN7V-52771 or Root_GN7V-40651

1064. Root R 2.3.1.180-RXN p (Root_MNXR145329_p)
   Root_ACETYL-COA + Root_MALONYL-ACP + Root_PROTON => Root_Acetoacetyl-ACPs + Root_CARBON-DIOXIDE + Root_CO-A  (compartment p)
   Genes: Root_GN7V-50614 or Root_GN7V-56900 or Root_GN7V-42109

1065. Root R RXN-9514 p (Root_MNXR152673_p)
   Root_Acetoacetyl-ACPs + Root_NADPH + Root_PROTON => Root_Beta-3-hydroxybutyryl-ACPs + Root_NADP  (compartment p)

1066. Root R 6PGLUCONDEHYDROG-RXN p (Root_MNXR115649_p)
   Root_CPD-2961 + Root_NADP => Root_CARBON-DIOXIDE + Root_NADPH + Root_RIBULOSE-5P  (compartment p)

1067. Root R AIRCARBOXY-RXN p (Root_MNXR108735_p)
   Root_5-PHOSPHORIBOSYL-5-AMINOIMIDAZOLE + Root_CARBON-DIOXIDE => Root_PHOSPHORIBOSYL-CARBOXY-AMINOIMIDAZOLE + 2 Root_PROTON  (compartment p)
   Genes: Root_GN7V-44135 or Root_GN7V-61615

1068. Root R 2.7.7.60-RXN p (Root_MNXR153216_p)
   Root_2-C-METHYL-D-ERYTHRITOL-4-PHOSPHATE + Root_CTP + Root_PROTON => Root_4-CYTIDINE-5-DIPHOSPHO-2-C + Root_PPI  (compartment p)
   Genes: Root_GN7V-54067

1069. Root R PRTRANS-RXN p (Root_MNXR95842_p)
   Root_N-5-PHOSPHORIBOSYL-ANTHRANILATE + Root_PPI <=> Root_ANTHRANILATE + Root_PRPP  (compartment p)
   Genes: Root_GN7V-65809 or Root_GN7V-50541

1070. Root R RXN1F-66 p (Root_MNXR153194_p)
   Root_CHLOROPHYLLIDE-A + Root_PHYTYL-PYROPHOSPHATE + Root_PROTON <=> Root_CHLOROPHYLL-A + Root_PPI  (compartment p)
   Genes: Root_GN7V-57877 or Root_GN7V-45463 or Root_GN7V-44557 or Root_GN7V-48103

1071. Root R 2.7.1.148-RXN p (Root_MNXR153164_p)
   Root_4-CYTIDINE-5-DIPHOSPHO-2-C + Root_ATP => Root_2-PHOSPHO-4-CYTIDINE-5-DIPHOSPHO-2-C-MET + Root_ADP + Root_PROTON  (compartment p)
   Genes: Root_GN7V-40941 or Root_GN7V-52484 or Root_GN7V-60062

1072. Root R RXN0-302 p (Root_MNXR101424_p)
   Root_2-PHOSPHO-4-CYTIDINE-5-DIPHOSPHO-2-C-MET => Root_2C-METH-D-ERYTHRITOL-CYCLODIPHOSPHATE + Root_CMP  (compartment p)
   Genes: Root_GN7V-56529 or Root_GN7V-57847

1073. Root R RXN0-882 p (Root_MNXR112205_p)
   Root_2C-METH-D-ERYTHRITOL-CYCLODIPHOSPHATE + Root_PROTON + 2 Root_Reduced-ferredoxins => Root_HYDROXY-METHYL-BUTENYL-DIP + 2 Root_Oxidized-ferredoxins + Root_WATER  (compartment p)
   Genes: Root_GN7V-46685 or Root_GN7V-56149

1074. Root R 6PGLUCONOLACT-RXN p (Root_MNXR102539_p)
   Root_D-6-P-GLUCONO-DELTA-LACTONE + Root_WATER => Root_CPD-2961 + Root_PROTON  (compartment p)
   Genes: Root_GN7V-43815 or Root_GN7V-46258 or Root_GN7V-53560 or Root_GN7V-59532 or Root_GN7V-60776 or Root_GN7V-63712

1075. Root R ACETOLACTSYN-RXN p (Root_MNXR146818_p)
   Root_PROTON + 2 Root_PYRUVATE => Root_2-ACETO-LACTATE + Root_CARBON-DIOXIDE  (compartment p)
   Genes: Root_GN7V-57156 or Root_GN7V-55556 or Root_GN7V-42859 or Root_GN7V-57108 or Root_GN7V-54781 or Root_GN7V-48566 or Root_GN7V-48544

1076. Root R RIBULOSE-BISPHOSPHATE-CARBOXYLASE-RXN p (Root_MNXR103435_p)
   Root_CARBON-DIOXIDE + Root_D-RIBULOSE-15-P2 + Root_WATER => 2 Root_G3P + 2 Root_PROTON  (compartment p)
   Genes: Root_GN7V-41340 or Root_GN7V-44498 or Root_GN7V-45417 or Root_GN7V-46152 or Root_GN7V-46208 or Root_GN7V-46977 or Root_GN7V-49145 or Root_GN7V-49914 or Root_GN7V-52285 or Root_GN7V-55537 or Root_GN7V-56344 or Root_GN7V-63349

1077. Root R 3PGAREARR-RXN p (Root_MNXR102547_p)
   Root_2-PG <=> Root_G3P  (compartment p)
   Genes: Root_GN7V-41742 or Root_GN7V-62483 or Root_GN7V-45448

1078. Root R PGLYCDEHYDROG-RXN p (Root_MNXR102527_p)
   Root_G3P + Root_NAD <=> Root_3-P-HYDROXYPYRUVATE + Root_NADH + Root_PROTON  (compartment p)
   Genes: Root_GN7V-44543 or Root_GN7V-48681 or Root_GN7V-56612 or Root_GN7V-60466 or Root_GN7V-63161

1079. Root R HOMOSERDEHYDROG-RXN-NAD p (Root_HOMOSERDEHYDROG-RXN-NAD_p)
   Root_L-ASPARTATE-SEMIALDEHYDE + Root_NADH + Root_PROTON => Root_HOMO-SER + Root_NAD  (compartment p)
   Genes: Root_GN7V-44119 or Root_GN7V-48979 or Root_GN7V-44712 or Root_GN7V-49052 or Root_GN7V-64126

1080. Root R HOMOSERKIN-RXN p (Root_MNXR100737_p)
   Root_ATP + Root_HOMO-SER => Root_ADP + Root_O-PHOSPHO-L-HOMOSERINE + Root_PROTON  (compartment p)
   Genes: Root_GN7V-66533 or Root_GN7V-62296

1081. Root R CYSPH-RXN p (Root_MNXR97021_p)
   Root_CYS + Root_O-PHOSPHO-L-HOMOSERINE => Root_L-CYSTATHIONINE + Root_Pi  (compartment p)
   Genes: Root_GN7V-45768 or Root_GN7V-53853 or Root_GN7V-61827

1082. Root R CYSTATHIONINE-BETA-LYASE-RXN p (Root_MNXR96469_p)
   Root_L-CYSTATHIONINE + Root_WATER => Root_AMMONIUM + Root_HOMO-CYS + Root_PYRUVATE  (compartment p)
   Genes: Root_GN7V-49351 or Root_GN7V-43158 or Root_GN7V-41494

1083. Root R HOMOCYSMETB12-RXN p (Root_MNXR115965_p)
   Root_5-METHYL-THF + Root_HOMO-CYS => Root_MET + Root_THF  (compartment p)

1084. Root R GLYOHMETRANS-RXN p (Root_MNXR115952_p)
   Root_SER + Root_THF <=> Root_GLY + Root_METHYLENE-THF + Root_WATER  (compartment p)
   Genes: Root_GN7V-64595 or Root_GN7V-65272 or Root_GN7V-66551 or Root_GN7V-41277 or Root_GN7V-43993 or Root_GN7V-46375 or Root_GN7V-47833 or Root_GN7V-48482 or Root_GN7V-51431 or Root_GN7V-52617 or Root_GN7V-52972 or Root_GN7V-54123 or Root_GN7V-56574 or Root_GN7V-59189 or Root_GN7V-60271 or Root_GN7V-61285 or Root_GN7V-63027 or Root_GN7V-63134 or Root_GN7V-63905

1085. Root R GLYRIBONUCSYN-RXN p (Root_MNXR103139_p)
   Root_5-P-BETA-D-RIBOSYL-AMINE + Root_ATP + Root_GLY => Root_5-PHOSPHO-RIBOSYL-GLYCINEAMIDE + Root_ADP + Root_PROTON + Root_Pi  (compartment p)
   Genes: Root_GN7V-62561

1086. Root R ACETOOHBUTREDUCTOISOM-RXN p (Root_MNXR145321_p)
   Root_2-ACETO-2-HYDROXY-BUTYRATE + Root_NADPH + Root_PROTON => Root_1-KETO-2-METHYLVALERATE + Root_NADP  (compartment p)

1087. Root R DIHYDROXYMETVALDEHYDRAT-RXN p (Root_MNXR97359_p)
   Root_1-KETO-2-METHYLVALERATE => Root_2-KETO-3-METHYL-VALERATE + Root_WATER  (compartment p)

1088. Root R Alpha-Linolenoyl-ACP-hydrolase p (Root_Alpha-Linolenoyl-ACP-hydrolase_p)
   Root_Linolenoyl-ACPs + Root_WATER => Root_ACP + Root LINOLENIC ACID + Root_PROTON  (compartment p)

1089. Root R ACETOOHBUTSYN-RXN p (Root_MNXR151588_p)
   Root_2-OXOBUTANOATE + Root_PROTON + Root_PYRUVATE => Root_2-ACETO-2-HYDROXY-BUTYRATE + Root_CARBON-DIOXIDE  (compartment p)

1090. Root R RXN0-5224 p (Root_._p)
   Root_HCO3 + Root_PROTON <=> Root_CARBON-DIOXIDE + Root_WATER  (compartment p)

1091. Root R CARBPSYN-RXN p (Root_MNXR96485_p)
   2 Root_ATP + Root_GLN + Root_HCO3 + Root_WATER => 2 Root_ADP + Root_CARBAMOYL-P + Root_GLT + 2 Root_PROTON + Root_Pi  (compartment p)
   Genes: Root_GN7V-62829 or Root_GN7V-62090 or Root_GN7V-64537 or Root_GN7V-65751 or Root_GN7V-65991 or Root_GN7V-43803 or Root_GN7V-46118 or Root_GN7V-48118 or Root_GN7V-49924

1092. Root R ASPCARBTRANS-RXN p (Root_MNXR96080_p)
   Root_CARBAMOYL-P + Root_L-ASPARTATE => Root_CARBAMYUL-L-ASPARTATE + Root_PROTON + Root_Pi  (compartment p)
   Genes: Root_GN7V-41152 or Root_GN7V-41719 or Root_GN7V-48279 or Root_GN7V-49752 or Root_GN7V-57256

1093. Root R ASPARTATE-SEMIALDEHYDE-DEHYDROGENASE-RXN p (Root_MNXR96039_p)
   Root_L-BETA-ASPARTYL-P + Root_NADPH + Root_PROTON => Root_L-ASPARTATE-SEMIALDEHYDE + Root_NADP + Root_Pi  (compartment p)
   Genes: Root_GN7V-45187 or Root_GN7V-50871

1094. Root R DIHYDRODIPICSYN-RXN p (Root_MNXR113514_p)
   Root_L-ASPARTATE-SEMIALDEHYDE + Root_PYRUVATE => Root_2-3-DIHYDRODIPICOLINATE + Root_PROTON + 2 Root_WATER  (compartment p)
   Genes: Root_GN7V-58264 or Root_GN7V-47804 or Root_GN7V-46484 or Root_GM-DAPA

1095. Root R CARBOXYCYCLOHEXADIENYL-DEHYDRATASE-RXN p (Root_MNXR95958_p)
   Root_CPD-659 + Root_PROTON => Root_CARBON-DIOXIDE + Root_PHE + Root_WATER  (compartment p)
   Genes: Root_GN7V-58461 or Root_GN7V-49901 or Root_GN7V-55378 or Root_GN7V-54728 or Root_GN7V-52589 or Root_GN7V-55523 or Root_GN7V-55750 or Root_GN7V-60648 or Root_GN7V-65444 or Root_GN7V-43360 or Root_GN7V-45036

1096. Root R DAHPSYN-RXN p (Root_MNXR97218_p)
   Root_ERYTHROSE-4P + Root_PHOSPHO-ENOL-PYRUVATE + Root_WATER => Root_3-DEOXY-D-ARABINO-HEPTULOSONATE-7-P + Root_Pi  (compartment p)
   Genes: Root_GN7V-41038 or Root_GN7V-48419 or Root_GN7V-60346 or Root_GN7V-63304

1097. Root R 3-DEHYDROQUINATE-SYNTHASE-RXN p (Root_MNXR153355_p)
   Root_3-DEOXY-D-ARABINO-HEPTULOSONATE-7-P => Root_DEHYDROQUINATE + Root_Pi  (compartment p)
   Genes: Root_GN7V-40488 or Root_GN7V-40498

1098. Root R 3-DEHYDROQUINATE-DEHYDRATASE-RXN p (Root_MNXR153360_p)
   Root_DEHYDROQUINATE => Root_3-DEHYDRO-SHIKIMATE + Root_WATER  (compartment p)
   Genes: Root_GN7V-52609 or Root_GN7V-58930 or Root_GN7V-59393 or Root_GN7V-63374 or Root_GN7V-64219

1099. Root R FGAMSYN-RXN p (Root_MNXR108904_p)
   Root_5-P-RIBOSYL-N-FORMYLGLYCINEAMIDE + Root_ATP + Root_GLN + Root_WATER => Root_5-PHOSPHORIBOSYL-N-FORMYLGLYCINEAMIDINE + Root_ADP + Root_GLT + Root_PROTON + Root_Pi  (compartment p)
   Genes: Root_GN7V-41482 or Root_GN7V-62478

1100. Root R DIAMINOPIMDECARB-RXN p (Root_MNXR97141_p)
   Root_MESO-DIAMINOPIMELATE + Root_PROTON => Root_CARBON-DIOXIDE + Root_LYS  (compartment p)
   Genes: Root_GN7V-48527 or Root_GN7V-49007 or Root_GN7V-52951 or Root_GN7V-58859

1101. Root R DIHYDROOROT-RXN p (Root_MNXR97428_p)
   Root_CARBAMYUL-L-ASPARTATE + Root_PROTON => Root_DI-H-OROTATE + Root_WATER  (compartment p)
   Genes: Root_GN7V-40596 or Root_GN7V-55078 or Root_GN7V-59501

1102. Root R HISTCYCLOHYD-RXN p (Root_MNXR146119_p)
   Root_PHOSPHORIBOSYL-AMP + Root_WATER => Root_PHOSPHORIBOSYL-FORMIMINO-AICAR-P  (compartment p)
   Genes: Root_GN7V-66652 or Root_GN7V-54618

1103. Root R PRIBFAICARPISOM-RXN p (Root_MNXR103169_p)
   Root_PHOSPHORIBOSYL-FORMIMINO-AICAR-P <=> Root_PHOSPHORIBULOSYL-FORMIMINO-AICAR-P  (compartment p)
   Genes: Root_GN7V-46554 or Root_GN7V-53813 or Root_GN7V-63338

1104. Root R GLUTAMIDOTRANS-RXN p (Root_MNXR100811_p)
   Root_GLN + Root_PHOSPHORIBULOSYL-FORMIMINO-AICAR-P => Root_AICAR + Root_D-ERYTHRO-IMIDAZOLE-GLYCEROL-P + Root_GLT + Root_PROTON  (compartment p)
   Genes: Root_GN7V-66383 or Root_GN7V-51782 or Root_GN7V-53206 or Root_GN7V-55705 or Root_GN7V-56518 or Root_GN7V-58892

1105. Root R IMIDPHOSDEHYD-RXN p (Root_MNXR100813_p)
   Root_D-ERYTHRO-IMIDAZOLE-GLYCEROL-P => Root_IMIDAZOLE-ACETOL-P + Root_WATER  (compartment p)
   Genes: Root_GN7V-43656 or Root_GN7V-46424 or Root_GN7V-59941

1106. Root R HISTAMINOTRANS-RXN p (Root_MNXR95852_p)
   Root_GLT + Root_IMIDAZOLE-ACETOL-P => Root_2-KETOGLUTARATE + Root_L-HISTIDINOL-P  (compartment p)
   Genes: Root_GN7V-50429

1107. Root R HISTIDPHOS-RXN p (Root_MNXR100642_p)
   Root_L-HISTIDINOL-P + Root_WATER => Root_HISTIDINOL + Root_Pi  (compartment p)
   Genes: Root_GN7V-62723 or Root_GN7V-41122

1108. Root R RXN-8001 p (Root_MNXR100587_p)
   Root_HISTIDINOL + 2 Root_NAD + Root_WATER => Root_HIS + 2 Root_NADH + 3 Root_PROTON  (compartment p)
   Genes: Root_GN7V-64973 or Root_GN7V-42392 or Root_GN7V-55818 or Root_GN7V-61942

1109. Root R PYRROLINECARBREDUCT-RXN-NAD p (Root_PYRROLINECARBREDUCT-RXN-NAD_p)
   Root L-DELTA1-PYRROLINE 5-CARBOXYLATE + Root_NADH + 2 Root_PROTON => Root_NAD + Root_PRO  (compartment p)
   Genes: Root_GN7V-47126 or Root_GN7V-56268

1110. Root R 1.2.1.2-RXN p (Root_MNXR99475_p)
   Root_FORMATE + Root_NAD => Root_CARBON-DIOXIDE + Root_NADH  (compartment p)
   Genes: Root_GN7V-41395 or Root_GN7V-41522 or Root_GN7V-58060

1111. Root R RXN-9635 p (Root_MNXR150063_p)
   Root_NADH + Root_Octadec-2-enoyl-ACPs + Root_PROTON => Root_NAD + Root_Stearoyl-ACPs  (compartment p)
   Genes: Root_GN7V-46389 or Root_GN7V-45053 or Root_GN7V-40755 or Root_GN7V-51787

1112. Root R RXN-7903 p (Root_MNXR148127_p)
   Root_OXYGEN-MOLECULE + 2 Root_PROTON + 2 Root_Reduced-ferredoxins + Root_Stearoyl-ACPs => Root_Oleoyl-ACPs + 2 Root_Oxidized-ferredoxins + 2 Root_WATER  (compartment p)

1113. Root R HISTPRATPHYD-RXN p (Root_MNXR146121_p)
   Root_PHOSPHORIBOSYL-ATP + Root_WATER => Root_PHOSPHORIBOSYL-AMP + Root_PPI + 2 Root_PROTON  (compartment p)
   Genes: Root_GN7V-66652 or Root_GN7V-54618

1114. Root R DIHYDROPICRED-RXN-(NADP) p (Root_DIHYDROPICRED-RXN-(NADP)_p)
   Root_2-3-DIHYDRODIPICOLINATE + Root_NADPH + Root_PROTON => Root_DELTA1-PIPERIDEINE-2-6-DICARBOXYLATE + Root_NADP  (compartment p)
   Genes: Root_GN7V-41862 or Root_GN7V-56626

1115. Root R RXN-7737 p (Root_MNXR97144_p)
   Root_2-KETOGLUTARATE + Root_LL-DIAMINOPIMELATE <=> Root_DELTA1-PIPERIDEINE-2-6-DICARBOXYLATE + Root_GLT + Root_PROTON + Root_WATER  (compartment p)
   Genes: Root_GN7V-42272 or Root_GN7V-43216 or Root_GN7V-50689 or Root_GN7V-55420 or Root_GN7V-58852 or Root_GN7V-63965

1116. Root R DXPREDISOM-RXN p (Root_MNXR153414_p)
   Root_DEOXYXYLULOSE-5P + Root_NADPH + Root_PROTON => Root_2-C-METHYL-D-ERYTHRITOL-4-PHOSPHATE + Root_NADP  (compartment p)
   Genes: Root_GN7V-44070 or Root_GN7V-52983 or Root_GN7V-42877 or Root_GN7V-56658 or Root_GN7V-62735

1117. Root R GLU6PDEHYDROG-RXN p (Root_MNXR153709_p)
   Root_GLC-6-P + Root_NADP => Root_D-6-P-GLUCONO-DELTA-LACTONE + Root_NADPH + Root_PROTON  (compartment p)
   Genes: Root_GN7V-45131 or Root_GN7V-46335 or Root_GN7V-47220 or Root_GN7V-49684 or Root_GN7V-53637 or Root_GN7V-55001 or Root_GN7V-57152 or Root_GN7V-60757 or Root_GN7V-61008 or Root_GN7V-63790

1118. Root R DXS-RXN p (Root_MNXR153417_p)
   Root_GAP + Root_PROTON + Root_PYRUVATE => Root_CARBON-DIOXIDE + Root_DEOXYXYLULOSE-5P  (compartment p)
   Genes: Root_GN7V-41974 or Root_GN7V-44070 or Root_GN7V-48057 or Root_GN7V-48821 or Root_GN7V-49960 or Root_GN7V-52983 or Root_GN7V-53395 or Root_GN7V-55079 or Root_GN7V-55866 or Root_GN7V-57751 or Root_GN7V-60312 or Root_GN7V-62289 or Root_GN7V-63125

1119. Root R GLUTAMATE-SYNTHASE-FERREDOXIN-RXN p (Root_MNXR100245_p)
   Root_2-KETOGLUTARATE + Root_GLN + 2 Root_PROTON + 2 Root_Reduced-ferredoxins => 2 Root_GLT + 2 Root_Oxidized-ferredoxins  (compartment p)
   Genes: Root_GN7V-61857 or Root_GN7V-43205

1120. Root R GLUTAMINESYN-RXN p (Root_MNXR100024_p)
   Root_AMMONIUM + Root_ATP + Root_GLT => Root_ADP + Root_GLN + Root_PROTON + Root_Pi  (compartment p)
   Genes: Root_GN7V-47920 or Root_GN7V-50185 or Root_GN7V-50283 or Root_GN7V-53236 or Root_GN7V-55666 or Root_GN7V-56667 or Root_GN7V-56833 or Root_GN7V-56947 or Root_GN7V-57534 or Root_GN7V-60144 or Root_GN7V-61211 or Root_GN7V-61885 or Root_GN7V-63540 or Root_GN7V-63589

1121. Root R GLUTATHIONE-REDUCT-NADPH-RXN p (Root_MNXR100098_p)
   Root_NADPH + Root_OXIDIZED-GLUTATHIONE + Root_PROTON => 2 Root_GLUTATHIONE + Root_NADP  (compartment p)
   Genes: Root_GN7V-65802 or Root_GN7V-67290 or Root_GN7V-43768 or Root_GN7V-49552 or Root_GN7V-51135 or Root_GN7V-58185 or Root_GN7V-60196

1122. Root R 1.8.4.9-RXN p (Root_MNXR100441_p)
   Root_APS + 2 Root_GLUTATHIONE => Root_AMP + Root_OXIDIZED-GLUTATHIONE + 2 Root_PROTON + Root_SO3  (compartment p)

1123. Root R SULFITE-REDUCTASE-FERREDOXIN-RXN p (Root_MNXR104653_p)
   8 Root_PROTON + 6 Root_Reduced-ferredoxins + Root_SO3 => Root_HS + 6 Root_Oxidized-ferredoxins + 3 Root_WATER  (compartment p)
   Genes: Root_GN7V-41969 or Root_GN7V-46385

1124. Root R Linoleoyl-ACP-hydrolase p (Root_Linoleoyl-ACP-hydrolase_p)
   Root_Linoleoyl-ACPs + Root_WATER => Root_ACP + Root LINOLEIC ACID + Root_PROTON  (compartment p)

1125. Root R GLYOXYLATE-REDUCTASE-NADP+-RXN p (Root_MNXR100332_p)
   Root_GLYOX + Root_NADPH + Root_PROTON => Root_GLYCOLLATE + Root_NADP  (compartment p)
   Genes: Root_GN7V-64068 or Root_GN7V-56462 or Root_GN7V-64381 or Root_GN7V-60593 or Root_GN7V-42099 or Root_GN7V-41339 or Root_GN7V-60785 or Root_GN7V-45870

1126. Root R MALIC-NADP-RXN p (Root_MNXR101443_p)
   Root_MAL + Root_NADP => Root_CARBON-DIOXIDE + Root_NADPH + Root_PYRUVATE  (compartment p)
   Genes: Root_GN7V-66052 or Root_GN7V-42245 or Root_GN7V-44256 or Root_GN7V-51054 or Root_GN7V-52713 or Root_GN7V-53121 or Root_GN7V-54579 or Root_GN7V-54855 or Root_GN7V-56733 or Root_GN7V-57208 or Root_GN7V-57420 or Root_GN7V-58296 or Root_GN7V-62030 or Root_GN7V-63610

1127. Root R GLUTRNAREDUCT-RXN p (Root_MNXR115933_p)
   Root_Charged-GLT-tRNAs + Root_NADPH => Root_GLT-tRNAs + Root_GLUTAMATE-1-SEMIALDEHYDE + Root_NADP  (compartment p)
   Genes: Root_GN7V-40534 or Root_GN7V-45079 or Root_GN7V-55107 or Root_GN7V-58039 or Root_GN7V-59690 or Root_GN7V-60520

1128. Root R GSAAMINOTRANS-RXN p (Root_MNXR99850_p)
   Root_GLUTAMATE-1-SEMIALDEHYDE => Root_5-AMINO-LEVULINATE  (compartment p)
   Genes: Root_GN7V-44257 or Root_GN7V-46893 or Root_GN7V-51824

1129. Root R PORPHOBILSYNTH-RXN p (Root_MNXR103095_p)
   2 Root_5-AMINO-LEVULINATE => Root_PORPHOBILINOGEN + Root_PROTON + 2 Root_WATER  (compartment p)
   Genes: Root_GN7V-53430 or Root_GN7V-59580

1130. Root R IGPSYN-RXN p (Root_MNXR145290_p)
   Root_CARBOXYPHENYLAMINO-DEOXYRIBULOSE-P + Root_PROTON => Root_CARBON-DIOXIDE + Root_INDOLE-3-GLYCEROL-P + Root_WATER  (compartment p)
   Genes: Root_GN7V-47453 or Root_GN7V-63150

1131. Root R OHMETHYLBILANESYN-RXN p (Root_MNXR100658_p)
   4 Root_PORPHOBILINOGEN + Root_WATER => 4 Root_AMMONIUM + Root_HYDROXYMETHYLBILANE  (compartment p)
   Genes: Root_GN7V-49117 or Root_GN7V-51835 or Root_GN7V-60738 or Root_GN7V-61748

1132. Root R UROGENIIISYN-RXN p (Root_MNXR105139_p)
   Root_HYDROXYMETHYLBILANE => Root_UROPORPHYRINOGEN-III + Root_WATER  (compartment p)
   Genes: Root_GN7V-57424 or Root_GN7V-58710

1133. Root R RXN-8991 p (Root_MNXR100827_p)
   Root_CPD-9451 + Root_WATER => Root_2-D-THREO-HYDROXY-3-CARBOXY-ISOCAPROATE  (compartment p)
   Genes: Root_GN7V-58396 or Root_GN7V-49640 or Root_GN7V-53960 or Root_GN7V-42494 or Root_GN7V-53723 or Root_GN7V-56522 or Root_GN7V-62270

1134. Root R 3-ISOPROPYLMALDEHYDROG-RXN p (Root_MNXR100878_p)
   Root_2-D-THREO-HYDROXY-3-CARBOXY-ISOCAPROATE + Root_NAD => Root_CPD-7100 + Root_NADH + Root_PROTON  (compartment p)
   Genes: Root_GN7V-52900 or Root_GN7V-53162 or Root_GN7V-61498

1135. Root R RXN-9657 p (Root_MNXR122929_p)
   Root_Crotonyl-ACPs + Root_NADH + Root_PROTON => Root_Butanoyl-ACPs + Root_NAD  (compartment p)
   Genes: Root_GN7V-46389 or Root_GN7V-45053 or Root_GN7V-40755 or Root_GN7V-51787

1136. Root R RXN-9516 p (Root_MNXR149051_p)
   Root_Butanoyl-ACPs + Root_MALONYL-ACP + Root_PROTON => Root_3-oxo-hexanoyl-ACPs + Root_ACP + Root_CARBON-DIOXIDE  (compartment p)
   Genes: Root_GN7V-56671 or Root_GN7V-63542 or Root_GN7V-67204

1137. Root R RXN-9518 p (Root_MNXR122847_p)
   Root_3-oxo-hexanoyl-ACPs + Root_NADPH + Root_PROTON => Root_NADP + Root_R-3-hydroxyhexanoyl-ACPs  (compartment p)

1138. Root R RXN-9520 p (Root_MNXR122848_p)
   Root_R-3-hydroxyhexanoyl-ACPs => Root_Hex-2-enoyl-ACPs + Root_WATER  (compartment p)

1139. Root R RXN-9658 p (Root_MNXR149055_p)
   Root_Hex-2-enoyl-ACPs + Root_NADH + Root_PROTON => Root_Hexanoyl-ACPs + Root_NAD  (compartment p)
   Genes: Root_GN7V-46389 or Root_GN7V-45053 or Root_GN7V-40755 or Root_GN7V-51787

1140. Root R RXN-9523 p (Root_MNXR149061_p)
   Root_Hexanoyl-ACPs + Root_MALONYL-ACP + Root_PROTON => Root_3-Oxo-octanoyl-ACPs + Root_ACP + Root_CARBON-DIOXIDE  (compartment p)
   Genes: Root_GN7V-56671 or Root_GN7V-63542 or Root_GN7V-67204

1141. Root R RXN-9524 p (Root_MNXR152679_p)
   Root_3-Oxo-octanoyl-ACPs + Root_NADPH + Root_PROTON => Root_3-Hydroxy-octanoyl-ACPs + Root_NADP  (compartment p)

1142. Root R 4.2.1.59-RXN p (Root_MNXR152641_p)
   Root_3-Hydroxy-octanoyl-ACPs => Root_2-Octenoyl-ACPs + Root_WATER  (compartment p)

1143. Root R RXN-9659 p (Root_MNXR149065_p)
   Root_2-Octenoyl-ACPs + Root_NADH + Root_PROTON => Root_NAD + Root_Octanoyl-ACPs  (compartment p)
   Genes: Root_GN7V-46389 or Root_GN7V-45053 or Root_GN7V-40755 or Root_GN7V-51787

1144. Root R RXN-9527 p (Root_MNXR149071_p)
   Root_MALONYL-ACP + Root_Octanoyl-ACPs + Root_PROTON => Root_3-oxo-decanoyl-ACPs + Root_ACP + Root_CARBON-DIOXIDE  (compartment p)
   Genes: Root_GN7V-56671 or Root_GN7V-63542 or Root_GN7V-67204

1145. Root R RXN-9528 p (Root_MNXR152655_p)
   Root_3-oxo-decanoyl-ACPs + Root_NADPH + Root_PROTON => Root_Beta-hydroxydecanoyl-ACPs + Root_NADP  (compartment p)

1146. Root R RXN-5682 p (Root_MNXR106659_p)
   Root_CPD-659 + Root_NADP => Root_CARBON-DIOXIDE + Root_NADPH + Root_TYR  (compartment p)
   Genes: Root_GN7V-41946 or Root_GN7V-42156 or Root_GN7V-45388 or Root_GN7V-45390 or Root_GN7V-46738 or Root_GN7V-54515 or Root_GN7V-55832 or Root_GN7V-56715

1147. Root R PROLINE-MULTI p (Root_PROLINE-MULTI_p)
   Root_ATP + Root_GLT + Root_NADPH + Root_PROTON => Root_ADP + Root L-GLUTAMATE GAMMA-SEMIALDEHYDE + Root_NADP + Root_Pi  (compartment p)

1148. Root R SPONTPRO-RXN p (Root_MNXR153703_p)
   Root L-DELTA1-PYRROLINE 5-CARBOXYLATE + Root_PROTON + Root_WATER <=> Root L-GLUTAMATE GAMMA-SEMIALDEHYDE  (compartment p)

1149. Root R CDPKIN-RXN p (Root_MNXR101936_p)
   Root_ATP + Root_CDP <=> Root_ADP + Root_CTP  (compartment p)
   Genes: Root_GN7V-52215 or Root_GN7V-45814 or Root_GN7V-63860 or Root_GN7V-56959

1150. Root R GDPKIN-RXN p (Root_MNXR96119_p)
   Root_ATP + Root_GDP <=> Root_ADP + Root_GTP  (compartment p)
   Genes: Root_GN7V-52215 or Root_GN7V-56959

1151. Root R ADENYLOSUCCINATE-SYNTHASE-RXN p (Root_MNXR95495_p)
   Root_GTP + Root_IMP + Root_L-ASPARTATE => Root_ADENYLOSUCC + Root_GDP + 2 Root_PROTON + Root_Pi  (compartment p)
   Genes: Root_GN7V-53115 or Root_GN7V-56821 or Root_GN7V-63355

1152. Root R L-ASCORBATE-PEROXIDASE-RXN p (Root_L-ASCORBATE-PEROXIDASE-RXN_p)
   Root_ASCORBATE + Root_HYDROGEN-PEROXIDE + Root_PROTON => Root_L-DEHYDRO-ASCORBATE + 2 Root_WATER  (compartment p)
   Genes: Root_GN7V-59729 or Root_GN7V-41364

1153. Root R 1.8.5.1-RXN p (Root_MNXR138490_p)
   2 Root_GLUTATHIONE + Root_L-DEHYDRO-ASCORBATE => Root_ASCORBATE + Root_OXIDIZED-GLUTATHIONE + Root_PROTON  (compartment p)
   Genes: Root_GN7V-48942 or Root_GN7V-52337 or Root_GN7V-63623 or Root_GN7V-64803 or Root_GN7V-65178 or Root_GN7V-65483 or Root_GN7V-65850 or Root_GN7V-65899 or Root_GN7V-66048 or Root_GN7V-66098 or Root_GN7V-66117 or Root_GN7V-66372 or Root_GN7V-66404 or Root_GN7V-66953 or Root_GN7V-67173 or Root_GN7V-63573

1154. Root R RXN-3521 p (Root_MNXR139712_p)
   2 Root_ASCORBATE + Root_HYDROGEN-PEROXIDE + 2 Root_PROTON => 2 Root_CPD-318 + 2 Root_WATER  (compartment p)
   Genes: Root_GN7V-64993 or Root_GN7V-66229 or Root_GN7V-66646 or Root_GN7V-66899 or Root_GN7V-67004 or Root_GN7V-41364 or Root_GN7V-41889 or Root_GN7V-44035 or Root_GN7V-46867 or Root_GN7V-51371 or Root_GN7V-51428 or Root_GN7V-51969 or Root_GN7V-53242 or Root_GN7V-56637 or Root_GN7V-57833 or Root_GN7V-59729 or Root_GN7V-61834 or Root_GN7V-63811

1155. Root R RXN-3522 p (Root_RXN-3522_p)
   2 Root_CPD-318 + Root_NADPH => 2 Root_ASCORBATE + Root_NADP + Root_PROTON  (compartment p)
   Genes: Root_GN7V-44811 or Root_GN7V-50498

1156. Root R Linolenoyl-ACP-desaturase p (Root_Linolenoyl-ACP-desaturase_p)
   Root_Linoleoyl-ACPs + Root_OXYGEN-MOLECULE + 2 Root_PROTON + 2 Root_Reduced-ferredoxins => Root_Linolenoyl-ACPs + 2 Root_Oxidized-ferredoxins + 2 Root_WATER  (compartment p)

1157. Root R RXN-9548 p (Root_MNXR150165_p)
   Root_Stearoyl-ACPs + Root_WATER => Root_ACP + Root_PROTON + Root STEARIC ACID  (compartment p)

1158. Root R Linoleoyl-ACP-desaturase p (Root_Linoleoyl-ACP-desaturase_p)
   Root_OXYGEN-MOLECULE + Root_Oleoyl-ACPs + 2 Root_PROTON + 2 Root_Reduced-ferredoxins => Root_Linoleoyl-ACPs + 2 Root_Oxidized-ferredoxins + 2 Root_WATER  (compartment p)

1159. Root R RXN-9549 p (Root_MNXR147398_p)
   Root_Palmitoyl-ACPs + Root_WATER => Root_ACP + Root_PALMITATE + Root_PROTON  (compartment p)
   Genes: Root_GN7V-66555

1160. Root R OROTPDECARB-RXN p (Root_MNXR102190_p)
   Root_OROTIDINE-5-PHOSPHATE + Root_PROTON => Root_CARBON-DIOXIDE + Root_UMP  (compartment p)
   Genes: Root_GN7V-65730 or Root_GN7V-47880 or Root_GN7V-50831 or Root_GN7V-51377 or Root_GN7V-57705 or Root_GN7V-59686

1161. Root R UMPKI-RXN p (Root_UMPKI-RXN_p)
   Root_ATP + Root_UMP => Root_ADP + Root_UDP  (compartment p)
   Genes: Root_GN7V-54701 or Root_GN7V-57850

1162. Root R UDPKIN-RXN p (Root_MNXR101935_p)
   Root_ATP + Root_UDP => Root_ADP + Root_UTP  (compartment p)
   Genes: Root_GN7V-52215 or Root_GN7V-45814 or Root_GN7V-63860 or Root_GN7V-56959

1163. Root R PEPDEPHOS-RXN p (Root_MNXR103371_p)
   Root_ADP + Root_PHOSPHO-ENOL-PYRUVATE + Root_PROTON => Root_ATP + Root_PYRUVATE  (compartment p)
   Genes: Root_GN7V-61371 or Root_GN7V-45782 or Root_GN7V-57101 or Root_GN7V-60279 or Root_GN7V-62821 or Root_GN7V-56812 or Root_GN7V-44387 or Root_GN7V-55915 or Root_GN7V-61721 or Root_GN7V-49766 or Root_GN7V-59270 or Root_GN7V-43480 or Root_GN7V-49119 or Root_GN7V-61073 or Root_GN7V-53913 or Root_GN7V-48333 or Root_GN7V-42312 or Root_GN7V-60240 or Root_GN7V-54240 or Root_GN7V-53932 or Root_GN7V-44234 or Root_GN7V-47703 or Root_GN7V-59698 or Root_GN7V-47290 or Root_GN7V-62456 or Root_GN7V-41536 or Root_GN7V-53109 or Root_GN7V-52693 or Root_GN7V-46462 or Root_GN7V-66392 or Root_GN7V-66640

1164. Root R 6PFRUCTPHOS-RXN p (Root_MNXR145952_p)
   Root_ATP + Root_FRUCTOSE-6P => Root_ADP + Root_FRUCTOSE-16-DIPHOSPHATE + Root_PROTON  (compartment p)
   Genes: Root_GN7V-65207 or Root_GN7V-65792 or Root_GN7V-66059 or Root_GN7V-66538 or Root_GN7V-66593 or Root_GN7V-66703 or Root_GN7V-42242 or Root_GN7V-44356 or Root_GN7V-45920 or Root_GN7V-46025 or Root_GN7V-46497 or Root_GN7V-46717 or Root_GN7V-47824 or Root_GN7V-48632 or Root_GN7V-50393 or Root_GN7V-52061 or Root_GN7V-52451 or Root_GN7V-52576 or Root_GN7V-52637 or Root_GN7V-55844 or Root_GN7V-56956 or Root_GN7V-58595 or Root_GN7V-62507

1165. Root R PYRROLINECARBREDUCT-RXN-NADP p (Root_PYRROLINECARBREDUCT-RXN-NADP_p)
   Root L-DELTA1-PYRROLINE 5-CARBOXYLATE + Root_NADPH + 2 Root_PROTON => Root_NADP + Root_PRO  (compartment p)
   Genes: Root_GN7V-47126 or Root_GN7V-56268

1166. Root R RXN-5282 p (Root_MNXR145696_p)
   Root_Mg-PROTOPORPHYRIN-MONOMETHYL-ESTER + Root_NADPH + Root_OXYGEN-MOLECULE + Root_PROTON => Root_13-HYDROXY-MAGNESIUM-PROTOPORP + Root_NADP + Root_WATER  (compartment p)
   Genes: Root_GN7V-65070 or Root_GN7V-67011 or Root_GN7V-47932 or Root_GN7V-64080

1167. Root R RXN0-5114 p (Root_MNXR103260_p)
   Root_3-P-SERINE + Root_WATER => Root_Pi + Root_SER  (compartment p)
   Genes: Root_GN7V-61152 or Root_GN7V-64505

1168. Root R RXN0-2382 p (Root_MNXR146597_p)
   Root_INDOLE + Root_SER => Root_TRP + Root_WATER  (compartment p)
   Genes: Root_GN7V-56753 or Root_GN7V-56577 or Root_GN7V-63395 or Root_GN7V-49636 or Root_GN7V-59000 or Root_GN7V-53307 or Root_GN7V-43081 or Root_GN7V-50066

1169. Root R RXN1F-20 p (Root_MNXR145693_p)
   Root_ATP + Root_Mg+2 + Root PROTOPORPHYRIN IX + Root_WATER => Root_ADP + Root_Mg-PROTOPORPHYRIN + 3 Root_PROTON + Root_Pi  (compartment p)
   Genes: Root_GN7V-42998 or Root_GN7V-47184 or Root_GN7V-47678 or Root_GN7V-50214 or Root_GN7V-51355 or Root_GN7V-53438 or Root_GN7V-56962 or Root_GN7V-58834 or Root_GN7V-59948 or Root_GN7V-63381 or Root_GN7V-64120

1170. Root R RXN-5283 p (Root_MNXR101719_p)
   Root_13-HYDROXY-MAGNESIUM-PROTOPORP + Root_NADPH + Root_OXYGEN-MOLECULE + Root_PROTON => Root_131-OXO-MAGNESIUM-PROTOPORPHYRIN-IX-13-M + Root_NADP + 2 Root_WATER  (compartment p)
   Genes: Root_GN7V-65070 or Root_GN7V-67011 or Root_GN7V-47932 or Root_GN7V-64080

1171. Root R RXN-5284 p (Root_MNXR145690_p)
   Root_131-OXO-MAGNESIUM-PROTOPORPHYRIN-IX-13-M + Root_NADPH + Root_OXYGEN-MOLECULE => Root_DIVINYL-PROTOCHLOROPHYLLIDE-A + Root_NADP + 2 Root_WATER  (compartment p)
   Genes: Root_GN7V-65070 or Root_GN7V-67011 or Root_GN7V-47932 or Root_GN7V-64080

1172. Root R THRESYN-RXN p (Root_MNXR104846_p)
   Root_O-PHOSPHO-L-HOMOSERINE + Root_WATER => Root_Pi + Root_THR  (compartment p)
   Genes: Root_GN7V-43320 or Root_GN7V-56345 or Root_GN7V-61626

1173. Root R RXN1F-72 p (Root_MNXR151371_p)
   Root_DIVINYL-PROTOCHLOROPHYLLIDE-A + Root_NADPH + Root_PROTON => Root_MONO-VINYL-PROTOCHLOROPHYLLIDE-A + Root_NADP  (compartment p)

1174. Root R RXN1F-10 p (Root_MNXR146096_p)
   Root_MONO-VINYL-PROTOCHLOROPHYLLIDE-A + Root_NADPH + Root_PROTON => Root_CHLOROPHYLLIDE-A + Root_NADP  (compartment p)
   Genes: Root_GN7V-61955 or Root_GN7V-63065 or Root_GN7V-46454

1175. Root R RXN-7658 p (Root_MNXR112253_p)
   Root_GERANYLGERANYL-PP + Root_NADPH + Root_PROTON => Root_CPD-7002 + Root_NADP  (compartment p)

1176. Root R RXN-7659 p (Root_MNXR112254_p)
   Root_CPD-7002 + Root_NADPH + Root_PROTON => Root_CPD-7003 + Root_NADP  (compartment p)

1177. Root R RXN-7660 p (Root_MNXR112255_p)
   Root_CPD-7003 + Root_NADPH + Root_PROTON => Root_NADP + Root_PHYTYL-PYROPHOSPHATE  (compartment p)

1178. Root R RXN-7800 p (Root_MNXR102180_p)
   Root_CPD-7100 + Root_PROTON => Root_2K-4CH3-PENTANOATE + Root_CARBON-DIOXIDE  (compartment p)

1179. Root R RXN-9531 p (Root_MNXR149079_p)
   Root_Decanoyl-ACPs + Root_MALONYL-ACP + Root_PROTON => Root_3-oxo-dodecanoyl-ACPs + Root_ACP + Root_CARBON-DIOXIDE  (compartment p)
   Genes: Root_GN7V-56671 or Root_GN7V-63542 or Root_GN7V-67204

1180. Root R RXN-9532 p (Root_MNXR122850_p)
   Root_3-oxo-dodecanoyl-ACPs + Root_NADPH + Root_PROTON => Root_NADP + Root_R-3-hydroxydodecanoyl-ACPs  (compartment p)

1181. Root R RXN-9533 p (Root_MNXR122851_p)
   Root_R-3-hydroxydodecanoyl-ACPs => Root_Dodec-2-enoyl-ACPs + Root_WATER  (compartment p)

1182. Root R RXN-9661 p (Root_MNXR148943_p)
   Root_Dodec-2-enoyl-ACPs + Root_NADH + Root_PROTON => Root_Dodecanoyl-ACPs + Root_NAD  (compartment p)
   Genes: Root_GN7V-46389 or Root_GN7V-45053 or Root_GN7V-40755 or Root_GN7V-51787

1183. Root R RXN-9535 p (Root_MNXR148951_p)
   Root_Dodecanoyl-ACPs + Root_MALONYL-ACP + Root_PROTON => Root_3-oxo-myristoyl-ACPs + Root_ACP + Root_CARBON-DIOXIDE  (compartment p)
   Genes: Root_GN7V-56671 or Root_GN7V-63542 or Root_GN7V-67204

1184. Root R RXN-9536 p (Root_MNXR152662_p)
   Root_3-oxo-myristoyl-ACPs + Root_NADPH + Root_PROTON => Root_NADP + Root_R-3-hydroxymyristoyl-ACPs  (compartment p)

1185. Root R RXN-9537 p (Root_MNXR152625_p)
   Root_R-3-hydroxymyristoyl-ACPs => Root_Tetradec-2-enoyl-ACPs + Root_WATER  (compartment p)

1186. Root R RXN-9662 p (Root_MNXR149083_p)
   Root_NADH + Root_PROTON + Root_Tetradec-2-enoyl-ACPs => Root_Myristoyl-ACPs + Root_NAD  (compartment p)
   Genes: Root_GN7V-46389 or Root_GN7V-45053 or Root_GN7V-40755 or Root_GN7V-51787

1187. Root R RXN-9539 p (Root_MNXR149089_p)
   Root_MALONYL-ACP + Root_Myristoyl-ACPs + Root_PROTON => Root_3-oxo-palmitoyl-ACPs + Root_ACP + Root_CARBON-DIOXIDE  (compartment p)
   Genes: Root_GN7V-56671 or Root_GN7V-63542 or Root_GN7V-67204

1188. Root R RXN-9540 p (Root_MNXR122852_p)
   Root_3-oxo-palmitoyl-ACPs + Root_NADPH + Root_PROTON => Root_NADP + Root_R-3-Hydroxypalmitoyl-ACPs  (compartment p)

1189. Root R 4.2.1.61-RXN p (Root_MNXR115600_p)
   Root_R-3-Hydroxypalmitoyl-ACPs => Root_2-Hexadecenoyl-ACPs + Root_WATER  (compartment p)

1190. Root R RXN-9663 p (Root_MNXR149093_p)
   Root_2-Hexadecenoyl-ACPs + Root_NADH + Root_PROTON => Root_NAD + Root_Palmitoyl-ACPs  (compartment p)
   Genes: Root_GN7V-46389 or Root_GN7V-45053 or Root_GN7V-40755 or Root_GN7V-51787

1191. Root R RXN-9632 p (Root_MNXR150059_p)
   Root_MALONYL-COA + Root_PROTON + Root_Palmitoyl-ACPs => Root_3-oxo-stearoyl-ACPs + Root_CARBON-DIOXIDE + Root_CO-A  (compartment p)

1192. Root R RXN-9633 p (Root_MNXR122911_p)
   Root_3-oxo-stearoyl-ACPs + Root_NADPH + Root_PROTON => Root_NADP + Root_R-3-hydroxystearoyl-ACPs  (compartment p)

1193. Root R RXN-9634 p (Root_MNXR122912_p)
   Root_R-3-hydroxystearoyl-ACPs => Root_Octadec-2-enoyl-ACPs + Root_WATER  (compartment p)

1194. Root R MALONYL-COA-ACP-TRANSACYL-RXN p (Root_MNXR145556_p)
   Root_ACP + Root_MALONYL-COA => Root_CO-A + Root_MALONYL-ACP  (compartment p)
   Genes: Root_GN7V-66194 or Root_GN7V-52895 or Root_GN7V-62419

1195. Root R RXN-9660 p (Root_MNXR122930_p)
   Root_NADH + Root_PROTON + Root_Trans-D2-decenoyl-ACPs => Root_Decanoyl-ACPs + Root_NAD  (compartment p)
   Genes: Root_GN7V-46389 or Root_GN7V-45053 or Root_GN7V-40755 or Root_GN7V-51787

1196. Root R RXN0-1461 p (Root_MNXR96880_p)
   Root COPROPORPHYRINOGEN III + Root_OXYGEN-MOLECULE + 2 Root_PROTON => 2 Root_CARBON-DIOXIDE + Root_PROTOPORPHYRINOGEN + 2 Root_WATER  (compartment p)
   Genes: Root_GN7V-53535

1197. Root R PROTOPORGENOXI-RXN p (Root_MNXR103132_p)
   3 Root_OXYGEN-MOLECULE + Root_PROTOPORPHYRINOGEN => 3 Root_HYDROGEN-PEROXIDE + Root PROTOPORPHYRIN IX  (compartment p)
   Genes: Root_GN7V-66107 or Root_GN7V-43672 or Root_GN7V-55416 or Root_GN7V-57197

1198. Root R RXN0-884-NAD p (Root_RXN0-884-NAD_p)
   Root_HYDROXY-METHYL-BUTENYL-DIP + Root_NADH + Root_PROTON => Root_CPD-4211 + Root_NAD + Root_WATER  (compartment p)
   Genes: Root_GN7V-51486 or Root_GN7V-58447